One subsystem of AraGEM3 (AsaLap/PlantGEMs), a genome-scale metabolic model of Arabidopsis thaliana: 7 reactions and 10 genes.

- Naphthyl-2-methyl-succinyl-CoA => Naphthyl-2-methylene-succinyl-CoA + 2 H+_c in the cytosol. 3-oxo-5-alpha-steroid 4-dehydrogenase, putative / steroid 5-alpha-reductase, putative (EC 1.3.99.-), encoded by DET2.
- Naphthyl-2-hydroxymethyl-succinyl CoA => Naphthyl-2-oxomethyl-succinyl-CoA + 2 H+_c in the cytosol. ketose-bisphosphate aldolase class-II family protein (EC 1.1.-.-), encoded by AT1G18270 or AT3G03330 or IBR1.
- Naphthyl-2-oxomethyl-succinyl-CoA + CoA_c => 2-Naphthoyl-CoA + Succinyl-CoA in the cytosol. branched chain alpha-keto acid dehydrogenase E2 subunit (din3) (EC 2.3.1.-), encoded by CTF7.
- 1-Hydroxymethylnaphthalene + NAD+ => 1-Naphthaldehyde + NADH + H+_c in the cytosol. alcohol dehydrogenase, putative (EC 1.1.1.284), encoded by AT1G22430 or AT1G22440 or AT5G42250 or HOT5.
- cis-1,2-Dihydroxy-1,2-dihydro-8-carboxynaphthalene => 1,2-Dihydroxy-8-carboxynaphthalene in the cytosol. ketose-bisphosphate aldolase class-II family protein (EC 1.1.-.-), encoded by AT1G18270 or AT3G03330 or IBR1.
- 2-Hydroxyisophthalic acid => Salicylate + CO2_c in the cytosol. 2,3-biphosphoglycerate-independent phosphoglycerate mutase family protein / phosphoglyceromutase family protein (EC 4.1.1.-), encoded by AT4G09520.
- (2-Naphthyl)methanol + NAD+ => 2-Naphthaldehyde + NADH + H+_c in the cytosol. alcohol dehydrogenase, putative (EC 1.1.1.284), encoded by AT1G22430 or AT1G22440 or AT5G42250 or HOT5.

Subsystem: 1- and 2-Methylnaphthalene degradation